D-Glutamine and D-glutamate metabolism in Streptococcus uberis
Subsystem of 1349.246 (emmamglass/ProbioticsAndWomensHealth), a genome-scale metabolic model of Streptococcus uberis. It holds 3 reactions and 4 genes.
The model file names no subsystems; reactions are grouped by the subsystem or pathway that their identifiers have in BiGG, VMH, KEGG or MetaCyc, so a group may be only a fragment of its pathway.
The model names genes by KEGG entries, such as metz:METMT2_0819. These are probably homologs, not this organism's own genes.

1. UDP-N-acetylmuramate:L-alanine ligase (ADP-forming) (rxn02286_c), EC 6.3.2.8
   UDP-MurNAc + ATP + L-Alanine → ADP + Phosphate + H+ + UDP-N-acetylmuramoyl-L-alanine  (cytosol)
   Genes: metz:METMT2_0819 or sub:SUB0389

2. UDP-N-acetylmuramoyl-L-alanine:D-glutamate ligase(ADP-forming) (rxn02008_c), EC 6.3.2.9
   UDP-N-acetylmuramoyl-L-alanine + D-Glutamate + ATP → UDP-N-acetylmuramoyl-L-alanyl-D-glutamate + ADP + Phosphate + H+  (cytosol)
   Genes: sub:SUB1294

3. Glutamate Racemase (rxn00193_c), EC 5.1.1.3
   L-Glutamate ⇌ D-Glutamate  (cytosol)
   Genes: sub:SUB0400

Genes: sub:SUB1294, metz:METMT2_0819, sub:SUB0389, sub:SUB0400